AGORA2 Capnocytophaga sp oral taxon 332 str F0381: Vitamin B2 metabolism
Organism: Capnocytophaga sp oral taxon 332 str F0381
12 reactions and 9 genes.

- D-ribulose 5-phosphate(2-) => 3,4-dihydroxy-2-butanone 4-phosphate + Formate + proton in the cytosol. 3,4-Dihydroxy-2-butanone-4-phosphate synthase (EC 4.1.99.12), encoded by HMPREF9075_RS01525 and HMPREF9075_RS01525.
- 4-(1-D-Ribitylamino)-5-aminouracil + 3,4-dihydroxy-2-butanone 4-phosphate => 6,7-Dimethyl-8-(1-D-ribityl)lumazine + 2 Water + hydrogenphosphate in the cytosol. riboflavin synthase (EC 2.5.1.9), encoded by HMPREF9075_RS11035.
- 2 6,7-Dimethyl-8-(1-D-ribityl)lumazine => 4-(1-D-Ribitylamino)-5-aminouracil + Riboflavin in the cytosol. riboflavin synthase (EC 2.5.1.9), encoded by HMPREF9075_RS10360.
- ATP + Riboflavin => ADP + FMN + proton in the cytosol. Riboflavin Kinase (EC 2.7.1.26), encoded by HMPREF9075_RS10075 and HMPREF9075_RS10075.
- ATP + FMN + proton => Flavin adenine dinucleotide oxidized + Diphosphate in the cytosol. FMN Adenylyltransferase (EC 2.7.7.2), encoded by HMPREF9075_RS10075 and HMPREF9075_RS10075.
- 4 Fe2+ + 4 proton + O2 => 4 Fe3+ + 2 Water in the cytosol. Ferroxidase (EC 1.16.3.1), encoded by HMPREF9075_RS08850.
- GTP + 3 Water => 2,5-Diamino-6-hydroxy-4-(5-phosphoribosylamino)-pyrimidine + Formate + 2 proton + Diphosphate in the cytosol. GTP cyclohydrolase II (EC 3.5.4.25), encoded by HMPREF9075_RS01525.
- 2,5-Diamino-6-hydroxy-4-(5-phosphoribosylamino)-pyrimidine + Water + proton => 5-Amino-6-(5-phosphoribosylamino)uracil + Ammonium in the cytosol. diaminohydroxyphosphoribosylaminopyrimidine deaminase (EC 3.5.4.26), encoded by HMPREF9075_RS09080 and HMPREF9075_RS09080.
- 5-Amino-6-(5-phosphoribosylamino)uracil + proton + Nicotinamide adenine dinucleotide phosphate - reduced => 5-Amino-6-(5-phosphoribitylamino)uracil + Nicotinamide adenine dinucleotide phosphate in the cytosol. 5-amino-6-(5-phosphoribosylamino)uracil reductase (EC 1.1.1.193), encoded by HMPREF9075_RS09080.
- 5-Amino-6-(5-phosphoribitylamino)uracil + Water => 4-(1-D-Ribitylamino)-5-aminouracil + hydrogenphosphate in the cytosol. pyrimidine phosphatase (EC 3.1.3.-), no gene assigned.
- ATP + GTP => AMP + Guanosine 3-diphosphate 5-triphosphate + proton in the cytosol. GTP diphosphokinase (EC 2.7.6.5), encoded by HMPREF9075_RS00720.
- Water + NMN => hydrogenphosphate + N-Ribosylnicotinamide in the cytosol. 5-Nucleotidase (dTMP) (EC 3.1.3.35, 3.1.3.5, 3.1.3.89), encoded by HMPREF9075_RS07180 or HMPREF9075_RS07185.

Genes: HMPREF9075_RS09080, HMPREF9075_RS01525, HMPREF9075_RS08850, HMPREF9075_RS10075, HMPREF9075_RS00720, HMPREF9075_RS07180, HMPREF9075_RS07185, HMPREF9075_RS11035, HMPREF9075_RS10360